# Metabolic pathways - Micromonospora chalcea (part 4 of 8)
KEGG pathway mchl01100
Organism: Micromonospora chalcea (Prokaryotes > Bacteria > Actinomycetota > Micromonospora)
Projected from a reference pathway through KEGG orthologs, so not all of it need apply to this organism.

Tryptophan biosynthesis, chorismate => tryptophan (module M00023, partly present)
(2) Anthranilate <=> N-(5-Phospho-D-ribosyl)anthranilate. N-(5-Phospho-D-ribosyl)anthranilate + Diphosphate <=> Anthranilate + 5-Phospho-alpha-D-ribose 1-diphosphate (R01073, EC 2.4.2.18). Catalysed by anthranilate phosphoribosyltransferase: trpD (PVK74_12980).
(3) N-(5-Phospho-D-ribosyl)anthranilate <=> 1-(2-Carboxyphenylamino)-1-deoxy-D-ribulose 5-phosphate (R03509, EC 5.3.1.24). Catalysed by phosphoribosyl isomerase A: priA.
(4) 1-(2-Carboxyphenylamino)-1-deoxy-D-ribulose 5-phosphate <=> Indoleglycerol phosphate. 1-(2-Carboxyphenylamino)-1-deoxy-D-ribulose 5-phosphate <=> Indoleglycerol phosphate + CO2 + H2O (R03508, EC 4.1.1.48). Catalysed by indole-3-glycerol phosphate synthase: trpC (PVK74_12225).
(5) Indoleglycerol phosphate <=> L-Tryptophan. L-Serine + Indoleglycerol phosphate <=> L-Tryptophan + D-Glyceraldehyde 3-phosphate + H2O (R02722, EC 4.2.1.20). Catalysed by tryptophan synthase alpha chain: trpA (PVK74_12215); tryptophan synthase beta chain: trpB (PVK74_12220).

De novo pyrimidine biosynthesis, glutamine (+ PRPP) => UMP (module M00051, partly present)
(1) L-Glutamine <=> Carbamoyl phosphate. Reaction R00575 (PVK74_01510, carB, carA), as in step 2 of module M00978.
(2) Carbamoyl phosphate <=> N-Carbamoyl-L-aspartate. Carbamoyl phosphate + L-Aspartate <=> Orthophosphate + N-Carbamoyl-L-aspartate (R01397, EC 2.1.3.2). Catalysed by aspartate carbamoyltransferase catalytic subunit: PVK74_02425.
(3) N-Carbamoyl-L-aspartate <=> (S)-Dihydroorotate. (S)-Dihydroorotate + H2O <=> N-Carbamoyl-L-aspartate (R01993, EC 3.5.2.3). Catalysed by dihydroorotase: PVK74_02430.
(4) (S)-Dihydroorotate <=> Orotate. (S)-Dihydroorotate + Quinone <=> Orotate + Hydroquinone (R01868, EC 1.3.5.2). Catalysed by dihydroorotate dehydrogenase: PVK74_02445.
(5) Orotate + 5-Phospho-alpha-D-ribose 1-diphosphate <=> Orotidine 5'-phosphate. Orotidine 5'-phosphate + Diphosphate <=> Orotate + 5-Phospho-alpha-D-ribose 1-diphosphate (R01870, EC 2.4.2.10). Catalysed by orotate phosphoribosyltransferase: pyrE (PVK74_03815), pyrE (PVK74_21905).
(6) Orotidine 5'-phosphate <=> UMP. Orotidine 5'-phosphate <=> UMP + CO2 (R00965, EC 4.1.1.23). Catalysed by orotidine-5'-phosphate decarboxylase: pyrF (PVK74_02455).

Tryptophan metabolism, tryptophan => kynurenine => 2-aminomuconate (module M00038, partly present)
(1) L-Tryptophan <=> L-Formylkynurenine. Reaction R00678 (PVK74_15065), as in step 1 of module M00912.
(2) L-Formylkynurenine <=> L-Kynurenine. Reaction R01959. No gene is listed for this step.
(3) L-Kynurenine <=> 3-Hydroxy-L-kynurenine. Reaction R01960 (PVK74_15055), as in step 3 of module M00912.
(4) 3-Hydroxy-L-kynurenine <=> 3-Hydroxyanthranilate. Reaction R02668 (kynU), as in step 4 of module M00912.
(5) 3-Hydroxyanthranilate <=> 2-Amino-3-carboxymuconate semialdehyde. Reaction R02665 (PVK74_15020), as in step 5 of module M00912.
(6) 2-Amino-3-carboxymuconate semialdehyde <=> 2-Aminomuconate semialdehyde. 2-Amino-3-carboxymuconate semialdehyde <=> 2-Aminomuconate semialdehyde + CO2 (R04323, EC 4.1.1.45). Catalysed by aminocarboxymuconate-semialdehyde decarboxylase: PVK74_15015.
(7) 2-Aminomuconate semialdehyde <=> 2-Aminomuconate. 2-Aminomuconate semialdehyde + NAD+ + H2O <=> 2-Aminomuconate + H+ + NADH (R03889, EC 1.2.1.32). Catalysed by aminomuconate-semialdehyde/2-hydroxymuconate-6-semialdehyde dehydrogenase: PVK74_15050.

Thiamine biosynthesis, prokaryotes, AIR (+ DXP/glycine) => TMP/TPP (module M00895, partly present)
(1) Sulfur-carrier protein <=> Adenylyl-[sulfur-carrier protein]. Reaction R07459. No gene is listed for this step.
(2) Adenylyl-[sulfur-carrier protein] <=> Thiocarboxy-[sulfur-carrier protein]. Reaction R07461. No gene is listed for this step.
(3) New starting compound: Glycine <=> Iminoglycine. Glycine + Oxygen <=> Iminoglycine + Hydrogen peroxide (R07463, EC 1.4.3.19). Catalysed by glycine oxidase: thiO (PVK74_17595).
(4) 1-Deoxy-D-xylulose 5-phosphate + Iminoglycine + Thiocarboxy-[sulfur-carrier protein] <=> 2-[(2R,5Z)-2-Carboxy-4-methylthiazol-5(2H)-ylidene]ethyl phosphate. 1-Deoxy-D-xylulose 5-phosphate + Iminoglycine + Thiocarboxy-[sulfur-carrier protein] <=> 2-[(2R,5Z)-2-Carboxy-4-methylthiazol-5(2H)-ylidene]ethyl phosphate + Sulfur-carrier protein + 2 H2O (R10247, EC 2.8.1.10). Catalysed by thiazole synthase: PVK74_17585.
(5) 2-[(2R,5Z)-2-Carboxy-4-methylthiazol-5(2H)-ylidene]ethyl phosphate <=> 2-(2-Carboxy-4-methylthiazol-5-yl)ethyl phosphate. Reaction R09977. No gene is listed for this step.
(6) New starting compound: Aminoimidazole ribotide <=> 4-Amino-2-methyl-5-(phosphooxymethyl)pyrimidine. Aminoimidazole ribotide + S-Adenosyl-L-methionine <=> 4-Amino-2-methyl-5-(phosphooxymethyl)pyrimidine + 5'-Deoxyadenosine + L-Methionine + Formate + CO (R03472, EC 4.1.99.17). Catalysed by phosphomethylpyrimidine synthase: thiC (PVK74_17570).
(7) 4-Amino-2-methyl-5-(phosphooxymethyl)pyrimidine <=> 4-Amino-5-hydroxymethyl-2-methylpyrimidine diphosphate. ATP + 4-Amino-2-methyl-5-(phosphooxymethyl)pyrimidine <=> ADP + 4-Amino-5-hydroxymethyl-2-methylpyrimidine diphosphate (R04509, EC 2.7.4.7). Catalysed by hydroxymethylpyrimidine/phosphomethylpyrimidine kinase: thiD (PVK74_17575).
(8) 4-Amino-5-hydroxymethyl-2-methylpyrimidine diphosphate + 2-(2-Carboxy-4-methylthiazol-5-yl)ethyl phosphate <=> Thiamin monophosphate. 4-Amino-5-hydroxymethyl-2-methylpyrimidine diphosphate + 2-(2-Carboxy-4-methylthiazol-5-yl)ethyl phosphate <=> Thiamin monophosphate + Diphosphate + CO2 (R10712, EC 2.5.1.3). Catalysed by thiamine-phosphate pyrophosphorylase: PVK74_17580, thiE (PVK74_17600).
(9) Thiamin monophosphate <=> Thiamin diphosphate. ATP + Thiamin monophosphate <=> ADP + Thiamin diphosphate (R00617, EC 2.7.4.16). Catalysed by thiamine-monophosphate kinase: PVK74_09775, PVK74_27940.

Ubiquinone biosynthesis, prokaryotes, chorismate (+ polyprenyl-PP) => ubiquinol (module M00117, partly present)
(1) Chorismate <=> 4-Hydroxybenzoate. Reaction R01302. No gene is listed for this step.
(2) 4-Hydroxybenzoate + all-trans-Polyprenyl diphosphate <=> 4-Hydroxy-3-polyprenylbenzoate. all-trans-Polyprenyl diphosphate + 4-Hydroxybenzoate <=> 4-Hydroxy-3-polyprenylbenzoate + Diphosphate (R05000, EC 2.5.1.39). Catalysed by 4-hydroxybenzoate polyprenyltransferase: PVK74_22790.
(3) 4-Hydroxy-3-polyprenylbenzoate <=> 2-Polyprenylphenol. 2-Polyprenylphenol + CO2 <=> 4-Hydroxy-3-polyprenylbenzoate (R04985, EC 4.1.1.98). Catalysed by 4-hydroxy-3-polyprenylbenzoate decarboxylase: PVK74_22785; flavin prenyltransferase: PVK74_22800.
(4) 2-Polyprenylphenol <=> 2-Polyprenyl-6-hydroxyphenol. Reaction R08768. No gene is listed for this step.
(5) 2-Polyprenyl-6-hydroxyphenol <=> 2-Polyprenyl-6-methoxyphenol. 2-Polyprenyl-6-hydroxyphenol + S-Adenosyl-L-methionine <=> 2-Polyprenyl-6-methoxyphenol + S-Adenosyl-L-homocysteine (R08769, EC 2.1.1.222). Catalysed by 2-polyprenyl-6-hydroxyphenyl methylase / 3-demethylubiquinone-9 3-methyltransferase: PVK74_19340.
(6) 2-Polyprenyl-6-methoxyphenol <=> 2-Methoxy-6-all-trans-polyprenyl-1,4-benzoquinol. Reaction R12658. No gene is listed for this step.
(7) 2-Methoxy-6-all-trans-polyprenyl-1,4-benzoquinol <=> 5-Methoxy-2-methyl-3-(all-trans-polyprenyl)benzene-1,4-diol. S-Adenosyl-L-methionine + 2-Methoxy-6-all-trans-polyprenyl-1,4-benzoquinol <=> S-Adenosyl-L-homocysteine + 5-Methoxy-2-methyl-3-(all-trans-polyprenyl)benzene-1,4-diol (R09737, EC 2.1.1.201). Catalysed by demethylmenaquinone methyltransferase / 2-methoxy-6-polyprenyl-1,4-benzoquinol methylase: PVK74_23025.
(8) 5-Methoxy-2-methyl-3-(all-trans-polyprenyl)benzene-1,4-diol <=> 3-Demethylubiquinol. Reaction R12067. No gene is listed for this step.
(9) 3-Demethylubiquinol <=> Ubiquinol. S-Adenosyl-L-methionine + 3-Demethylubiquinol <=> S-Adenosyl-L-homocysteine + Ubiquinol (R12657, EC 2.1.1.64). Catalysed by 2-polyprenyl-6-hydroxyphenyl methylase / 3-demethylubiquinone-9 3-methyltransferase: PVK74_19340.

F420 biosynthesis, archaea (module M00378, partly present)
(1) 5-Amino-6-(1-D-ribitylamino)uracil <=> 5-Amino-5-(4-hydroxybenzyl)-6-(D-ribitylimino)-5,6-dihydrouracil. 5-Amino-6-(1-D-ribitylamino)uracil + L-Tyrosine + S-Adenosyl-L-methionine <=> 5-Amino-5-(4-hydroxybenzyl)-6-(D-ribitylimino)-5,6-dihydrouracil + Iminoglycine + L-Methionine + 5'-Deoxyadenosine (R12161, EC 2.5.1.147). Catalysed by FO synthase: PVK74_26035.
(2) 5-Amino-5-(4-hydroxybenzyl)-6-(D-ribitylimino)-5,6-dihydrouracil <=> 7,8-Didemethyl-8-hydroxy-5-deazariboflavin. 5-Amino-5-(4-hydroxybenzyl)-6-(D-ribitylimino)-5,6-dihydrouracil + S-Adenosyl-L-methionine <=> 7,8-Didemethyl-8-hydroxy-5-deazariboflavin + Ammonia + L-Methionine + 5'-Deoxyadenosine (R12162, EC 4.3.1.32). Catalysed by FO synthase: PVK74_26035.
(3) New starting compound: (2S)-2-Phospholactate <=> (2S)-Lactyl-2-diphospho-5'-guanosine. Reaction R09397. No gene is listed for this step.
(4) (2S)-Lactyl-2-diphospho-5'-guanosine + 7,8-Didemethyl-8-hydroxy-5-deazariboflavin <=> Coenzyme F420-0. 7,8-Didemethyl-8-hydroxy-5-deazariboflavin + (2S)-Lactyl-2-diphospho-5'-guanosine <=> Coenzyme F420-0 + GMP (R09398, EC 2.7.8.28). Catalysed by LPPG:FO 2-phospho-L-lactate transferase: cofD (PVK74_26025).
(5) Coenzyme F420-0 <=> Coenzyme F420-1. Coenzyme F420-0 + GTP + L-Glutamate <=> Coenzyme F420-1 + GDP + Orthophosphate (R09399, EC 6.3.2.31). Catalysed by coenzyme F420-0:L-glutamate ligase / coenzyme F420-1:gamma-L-glutamate ligase: PVK74_26020.
(6) Coenzyme F420-1 <=> Coenzyme F420. Coenzyme F420-1 + GTP + L-Glutamate <=> Coenzyme F420 + GDP + Orthophosphate (R09400, EC 6.3.2.34). Catalysed by coenzyme F420-0:L-glutamate ligase / coenzyme F420-1:gamma-L-glutamate ligase: PVK74_26020.

Trans-cinnamate degradation, trans-cinnamate => acetyl-CoA (module M00545, partly present)
(1) trans-Cinnamate <=> cis-3-(3-Carboxyethenyl)-3,5-cyclohexadiene-1,2-diol. trans-Cinnamate + Oxygen + NADH + H+ <=> cis-3-(3-Carboxyethenyl)-3,5-cyclohexadiene-1,2-diol + NAD+ (R06783, EC 1.14.12.19). Catalysed by 3-phenylpropionate/trans-cinnamate dioxygenase ferredoxin component: PVK74_11665.
(2) cis-3-(3-Carboxyethenyl)-3,5-cyclohexadiene-1,2-diol <=> trans-2,3-Dihydroxycinnamate. Reaction R06785. No gene is listed for this step.
(3) From the substrate of step 1: trans-Cinnamate <=> trans-3-Hydroxycinnamate. Reaction R06781. No gene is listed for this step.
(4) trans-3-Hydroxycinnamate <=> trans-2,3-Dihydroxycinnamate. trans-3-Hydroxycinnamate + Oxygen + NADH + H+ <=> trans-2,3-Dihydroxycinnamate + H2O + NAD+ (R06787, EC 1.14.13.127). Catalysed by 3-(3-hydroxy-phenyl)propionate hydroxylase: PVK74_09735.
(5) trans-2,3-Dihydroxycinnamate <=> 2-Hydroxy-6-ketononatrienedioate. Reaction R06788. No gene is listed for this step.
(6) 2-Hydroxy-6-ketononatrienedioate <=> 2-Hydroxy-2,4-pentadienoate. Reaction R06789. No gene is listed for this step.
(7) 2-Hydroxy-2,4-pentadienoate <=> 4-Hydroxy-2-oxopentanoate. Reaction R02601 (PVK74_15045), as in step 5 of module M00569.
(8) 4-Hydroxy-2-oxopentanoate <=> Acetaldehyde. Reaction R00750 (dmpG), as in step 6 of module M00569.
(9) Acetaldehyde <=> Acetyl-CoA. Reaction R00228 (adhE, PVK74_15040), as in step 7 of module M00569.

Trehalose biosynthesis, D-glucose-1P => trehalose (module M00565, partly present)
(1) D-Glucose 1-phosphate <=> ADP-glucose. Reaction R00948 (glgC), as in step 3 of module M00854.
(2) ADP-glucose <=> Amylose. Reaction R02421. No gene is listed for this step.
(3) Amylose <=> Starch. Reaction R02110 (glgB), as in step 5 of module M00854.
(4) Starch <=> Maltodextrin. Starch + n H2O <=> (n+1) Maltodextrin (R11261, EC 3.2.1.68). Catalysed by isoamylase: glgX (PVK74_04540).
(5) Maltodextrin <=> 1-alpha-D-[(1->4)-alpha-D-Glucosyl](n-1)-alpha-D-glucopyranoside (R01824, EC 5.4.99.15). Catalysed by (1->4)-alpha-D-glucan 1-alpha-D-glucosylmutase: treY (PVK74_04545).
(6) 1-alpha-D-[(1->4)-alpha-D-Glucosyl](n-1)-alpha-D-glucopyranoside <=> alpha,alpha-Trehalose. 1-alpha-D-[(1->4)-alpha-D-Glucosyl](n-1)-alpha-D-glucopyranoside + H2O <=> alpha,alpha-Trehalose + Maltodextrin (R11256, EC 3.2.1.141). Catalysed by maltooligosyltrehalose trehalohydrolase: treZ (PVK74_04550).

Tyrosine degradation, tyrosine => homogentisate (module M00044, partly present)
(1) L-Tyrosine <=> 3-(4-Hydroxyphenyl)pyruvate. L-Tyrosine + 2-Oxoglutarate <=> 3-(4-Hydroxyphenyl)pyruvate + L-Glutamate (R00734, EC 2.6.1.9). Catalysed by histidinol-phosphate aminotransferase: PVK74_08975, PVK74_12380, cobC, hisC.
(2) 3-(4-Hydroxyphenyl)pyruvate <=> Homogentisate. 3-(4-Hydroxyphenyl)pyruvate + Oxygen <=> Homogentisate + CO2 (R02521, EC 1.13.11.27). Catalysed by 4-hydroxyphenylpyruvate dioxygenase: hppD (PVK74_19230).
(3) Homogentisate <=> 4-Maleylacetoacetate. Homogentisate + Oxygen <=> 4-Maleylacetoacetate (R02519, EC 1.13.11.5). Catalysed by homogentisate 1,2-dioxygenase: PVK74_19275.
(4) 4-Maleylacetoacetate <=> 4-Fumarylacetoacetate. Reaction R03181. No gene is listed for this step.
(5) 4-Fumarylacetoacetate <=> Acetoacetate + Fumarate. Acetoacetate + Fumarate <=> 4-Fumarylacetoacetate + H2O (R01364, EC 3.7.1.2). Catalysed by fumarylacetoacetase: fahA (PVK74_19265).

Fatty acid biosynthesis, initiation (module M00082, partly present)
(1) Acetyl-CoA <=> Malonyl-CoA. ATP + Acetyl-CoA + HCO3- <=> ADP + Orthophosphate + Malonyl-CoA (R00742, EC 6.4.1.2). Catalysed by acetyl-CoA carboxylase, biotin carboxylase subunit: PVK74_07715, PVK74_21385; acetyl-CoA carboxylase biotin carboxyl carrier protein: accB (PVK74_07720), PVK74_16490; acetyl-CoA/propionyl-CoA/long-chain acyl-CoA carboxylase, biotin carboxylase, biotin carboxyl carrier protein: PVK74_25410.
(2) Malonyl-CoA <=> Malonyl-[acyl-carrier protein]. Malonyl-CoA + Acyl-carrier protein <=> CoA + Malonyl-[acyl-carrier protein] (R01626, EC 2.3.1.39). Catalysed by [acyl-carrier-protein] S-malonyltransferase: PVK74_13735.
(3) From the substrate of step 1: Acetyl-CoA <=> Acetyl-[acyl-carrier protein]. Reaction R01624. No gene is listed for this step.
(4) Acetyl-[acyl-carrier protein] + Malonyl-[acyl-carrier protein] <=> Acetoacetyl-[acp]. Acetyl-[acyl-carrier protein] + Malonyl-[acyl-carrier protein] <=> Acetoacetyl-[acp] + CO2 + Acyl-carrier protein (R04355, EC 2.3.1.179). Catalysed by 3-oxoacyl-[acyl-carrier-protein] synthase II: PVK74_07660, PVK74_07675, PVK74_09045, fabF (PVK74_13750).
* Alternative to steps 3-4: Acetyl-CoA + Malonyl-[acyl-carrier protein] <=> Acetoacetyl-[acp]. Acetyl-CoA + Malonyl-[acyl-carrier protein] <=> Acetoacetyl-[acp] + CoA + CO2 (R10707, EC 2.3.1.180). Catalysed by 3-oxoacyl-[acyl-carrier-protein] synthase III: PVK74_03475, PVK74_08965, PVK74_13740.

Molybdenum cofactor biosynthesis, GTP => molybdenum cofactor (module M00880, partly present)
(1) GTP <=> (8S)-3',8-Cyclo-7,8-dihydroguanosine 5'-triphosphate. GTP + S-Adenosyl-L-methionine + Reduced acceptor <=> (8S)-3',8-Cyclo-7,8-dihydroguanosine 5'-triphosphate + 5'-Deoxyadenosine + L-Methionine + Acceptor (R09394, EC 4.1.99.22). Catalysed by GTP 3',8-cyclase: moaA (PVK74_20760).
(2) (8S)-3',8-Cyclo-7,8-dihydroguanosine 5'-triphosphate <=> Precursor Z. (8S)-3',8-Cyclo-7,8-dihydroguanosine 5'-triphosphate + H2O <=> Precursor Z + Diphosphate (R11372, EC 4.6.1.17). Catalysed by cyclic pyranopterin monophosphate synthase: moaC (PVK74_20830).
(3) Precursor Z <=> Molybdopterin. Precursor Z + 2 Thiocarboxy-[sulfur-carrier protein] <=> Molybdopterin + 2 Sulfur-carrier protein (R09395, EC 2.8.1.12). Catalysed by molybdopterin synthase catalytic subunit: PVK74_20815.
(4) Molybdopterin <=> Adenylated molybdopterin. Reaction R09726. No gene is listed for this step.
(5) Adenylated molybdopterin <=> Molybdoenzyme molybdenum cofactor. Adenylated molybdopterin + Molybdate <=> Molybdoenzyme molybdenum cofactor + AMP + H2O (R09735, EC 2.10.1.1). Catalysed by molybdopterin molybdotransferase: PVK74_20820, PVK74_30795.

Adenine ribonucleotide degradation, AMP => Urate (module M00958, partly present)
(1) AMP <=> IMP. Reaction R00181. No gene is listed for this step.
(2) IMP <=> Inosine. IMP + H2O <=> Inosine + Orthophosphate (R01126, EC 3.1.3.5). Catalysed by 5'-nucleotidase: PVK74_19805; 5'-nucleotidase: PVK74_11265; 5'/3'-nucleotidase: PVK74_01000.
(3) From the substrate of step 1: AMP <=> Adenosine. AMP + H2O <=> Adenosine + Orthophosphate (R00183, EC 3.1.3.5). Catalysed by 5'-nucleotidase: PVK74_19805; 5'-nucleotidase: PVK74_11265; 5'/3'-nucleotidase: PVK74_01000.
(4) Adenosine <=> Inosine. Adenosine + H2O <=> Inosine + Ammonia (R01560, EC 3.5.4.4). Catalysed by adenosine deaminase: add (PVK74_00365), PVK74_25185.
(5) Inosine <=> Hypoxanthine. Inosine + Orthophosphate <=> Hypoxanthine + alpha-D-Ribose 1-phosphate (R01863, EC 2.4.2.1). Catalysed by purine-nucleoside phosphorylase: deoD (PVK74_19995).
(6) Hypoxanthine <=> Xanthine. Reaction R01768 or R01769. No gene is listed for this step.
(7) Xanthine <=> Urate. Reaction R02103 or R02107. No gene is listed for this step.

Ergothioneine biosynthesis, bacteria, histidine => ergothioneine (module M01062, partly present)
(1) L-Glutamate + L-Cysteine <=> gamma-L-Glutamyl-L-cysteine. ATP + L-Glutamate + L-Cysteine <=> ADP + Orthophosphate + gamma-L-Glutamyl-L-cysteine (R00894, EC 6.3.2.2). Catalysed by glutamate---cysteine ligase: egtA (PVK74_07295); glutamate---cysteine ligase / carboxylate-amine ligase: PVK74_03695, PVK74_16185.
(2) New starting compound: L-Histidine <=> Hercynine. L-Histidine + 3 S-Adenosyl-L-methionine + H+ <=> Hercynine + 3 S-Adenosyl-L-homocysteine (R01169, EC 2.1.1.44). Catalysed by L-histidine Nalpha-methyltransferase: egtD (PVK74_07280).
(3) gamma-L-Glutamyl-L-cysteine + Hercynine <=> gamma-L-Glutamyl-S-(hercyn-2-yl)-L-cysteine S-oxide. Hercynine + gamma-L-Glutamyl-L-cysteine + Oxygen <=> gamma-L-Glutamyl-S-(hercyn-2-yl)-L-cysteine S-oxide + H2O (R11013, EC 1.14.99.50). Catalysed by gamma-glutamyl hercynylcysteine S-oxide synthase: egtB (PVK74_07290).
(4) gamma-L-Glutamyl-S-(hercyn-2-yl)-L-cysteine S-oxide <=> S-(Hercyn-2-yl)-L-cysteine S-oxide. gamma-L-Glutamyl-S-(hercyn-2-yl)-L-cysteine S-oxide + H2O <=> S-(Hercyn-2-yl)-L-cysteine S-oxide + L-Glutamate (R11021, EC 3.5.1.118). Catalysed by gamma-glutamyl hercynylcysteine S-oxide hydrolase: egtC (PVK74_07285).
(5) S-(Hercyn-2-yl)-L-cysteine S-oxide <=> Ergothioneine. Reaction R11023. No gene is listed for this step.

Phenylalanine biosynthesis, chorismate => phenylpyruvate => phenylalanine (module M00024, partly present)
(1) Chorismate <=> Prephenate (R01715, EC 5.4.99.5). Catalysed by chorismate mutase: PVK74_17190.
(2) Prephenate <=> Phenylpyruvate. Prephenate <=> Phenylpyruvate + H2O + CO2 (R01373, EC 4.2.1.51). Catalysed by prephenate dehydratase: pheA (PVK74_20665).
(3) Phenylpyruvate <=> L-Phenylalanine. L-Phenylalanine + 2-Oxoglutarate <=> Phenylpyruvate + L-Glutamate (R00694, EC 2.6.1.9). Catalysed by histidinol-phosphate aminotransferase: PVK74_08975, PVK74_12380, cobC, hisC.

GABA (gamma-Aminobutyrate) shunt (module M00027, partly present)
(1) L-Glutamate <=> 4-Aminobutanoate. Reaction R00261. No gene is listed for this step.
(2) 4-Aminobutanoate <=> Succinate semialdehyde. 4-Aminobutanoate + 2-Oxoglutarate <=> Succinate semialdehyde + L-Glutamate (R01648, EC 2.6.1.19). Catalysed by 4-aminobutyrate aminotransferase: PVK74_11140; 4-aminobutyrate aminotransferase / (S)-3-amino-2-methylpropionate transaminase / 5-aminovalerate transaminase: gabT (PVK74_26180).
(3) Succinate semialdehyde <=> Succinate. Succinate semialdehyde + NAD+ + H2O <=> Succinate + NADH + H+ (R00713, EC 1.2.1.16). Catalysed by succinate-semialdehyde dehydrogenase / glutarate-semialdehyde dehydrogenase: PVK74_00725, PVK74_01690. Alternatively: Succinate semialdehyde + NADP+ + H2O <=> Succinate + NADPH + H+ (R00714, EC 1.2.1.16, 1.2.1.79). Catalysed by succinate-semialdehyde dehydrogenase / glutarate-semialdehyde dehydrogenase: PVK74_00725, PVK74_01690.

ADP-LDmanHep biosynthesis, sedoheptulose-7P => ADP-LDmanHep (module M00064, partly present)
(1) Sedoheptulose 7-phosphate <=> D-glycero-beta-D-manno-Heptose 7-phosphate (R05645, EC 5.3.1.28). Catalysed by D-sedoheptulose 7-phosphate isomerase: PVK74_01920.
(2) D-glycero-beta-D-manno-Heptose 7-phosphate <=> D-glycero-beta-D-manno-Heptose 1,7-bisphosphate. ATP + D-glycero-beta-D-manno-Heptose 7-phosphate <=> ADP + D-glycero-beta-D-manno-Heptose 1,7-bisphosphate (R05646, EC 2.7.1.167). Catalysed by D-beta-D-heptose 7-phosphate kinase / D-beta-D-heptose 1-phosphate adenosyltransferase: PVK74_01925, rfaE2 (PVK74_23465).
(3) D-glycero-beta-D-manno-Heptose 1,7-bisphosphate <=> D-glycero-beta-D-manno-Heptose 1-phosphate. Reaction R05647. No gene is listed for this step.
(4) D-glycero-beta-D-manno-Heptose 1-phosphate <=> ADP-D-glycero-beta-D-manno-heptose. ATP + D-glycero-beta-D-manno-Heptose 1-phosphate <=> Diphosphate + ADP-D-glycero-beta-D-manno-heptose (R05644, EC 2.7.7.70). Catalysed by D-beta-D-heptose 7-phosphate kinase / D-beta-D-heptose 1-phosphate adenosyltransferase: PVK74_01925, rfaE2.
(5) ADP-D-glycero-beta-D-manno-heptose <=> ADP-L-glycero-beta-D-manno-heptose. Reaction R05176. No gene is listed for this step.

C1-unit interconversion, prokaryotes (module M00140, partly present)
(1) Tetrahydrofolate <=> 5,10-Methylenetetrahydrofolate. 5,10-Methylenetetrahydrofolate + Glycine + H2O <=> Tetrahydrofolate + L-Serine (R00945, EC 2.1.2.1). Catalysed by glycine hydroxymethyltransferase: PVK74_07570, PVK74_15975, PVK74_30730.
(2) 5,10-Methylenetetrahydrofolate <=> 5,10-Methenyltetrahydrofolate. 5,10-Methylenetetrahydrofolate + NADP+ <=> 5,10-Methenyltetrahydrofolate + NADPH (R01220, EC 1.5.1.5). Catalysed by methylenetetrahydrofolate dehydrogenase (NADP+) / methenyltetrahydrofolate cyclohydrolase: PVK74_06280, PVK74_17095.
(3) 5,10-Methenyltetrahydrofolate <=> 10-Formyltetrahydrofolate. 5,10-Methenyltetrahydrofolate + H2O <=> 10-Formyltetrahydrofolate + H+ (R01655, EC 3.5.4.9). Catalysed by methylenetetrahydrofolate dehydrogenase (NADP+) / methenyltetrahydrofolate cyclohydrolase: PVK74_06280, PVK74_17095.
(4) 10-Formyltetrahydrofolate <=> Tetrahydrofolate. Reaction R00943. No gene is listed for this step.

Histidine degradation, histidine => N-formiminoglutamate => glutamate (module M00045, partly present)
(1) L-Histidine <=> Urocanate. L-Histidine <=> Urocanate + Ammonia (R01168, EC 4.3.1.3). Catalysed by histidine ammonia-lyase: hutH (PVK74_27065).
(2) Urocanate <=> 4-Imidazolone-5-propanoate. 4-Imidazolone-5-propanoate <=> Urocanate + H2O (R02914, EC 4.2.1.49). Catalysed by urocanate hydratase: PVK74_27085.
(3) 4-Imidazolone-5-propanoate <=> N-Formimino-L-glutamate. 4-Imidazolone-5-propanoate + H2O <=> N-Formimino-L-glutamate (R02288, EC 3.5.2.7). Catalysed by imidazolonepropionase: hutI (PVK74_27070).
(4) N-Formimino-L-glutamate <=> N-Formyl-L-glutamate. Reaction R02286. No gene is listed for this step.
(5) N-Formyl-L-glutamate <=> L-Glutamate. Reaction R00525. No gene is listed for this step.

Assimilatory sulfate reduction, sulfate => H2S (module M00176, partly present)
(1) Sulfate <=> Adenylyl sulfate. ATP + Sulfate <=> Diphosphate + Adenylyl sulfate (R00529, EC 2.7.7.4). Catalysed by sulfate adenylyltransferase subunit 1: PVK74_25040; sulfate adenylyltransferase subunit 2: cysD (PVK74_25035); sulfate adenylyltransferase: cysC (PVK74_17065).
(2) Adenylyl sulfate <=> 3'-Phosphoadenylyl sulfate. Reaction R00509. No gene is listed for this step.
(3) 3'-Phosphoadenylyl sulfate <=> Sulfite. Thioredoxin + 3'-Phosphoadenylyl sulfate <=> Thioredoxin disulfide + Sulfite + Adenosine 3',5'-bisphosphate (R02021, EC 1.8.4.8). Catalysed by phosphoadenosine phosphosulfate reductase: PVK74_16440.
(4) Sulfite <=> Hydrogen sulfide. Hydrogen sulfide + 6 Oxidized ferredoxin + 3 H2O <=> Sulfite + 6 Reduced ferredoxin + 6 H+ (R00859, EC 1.8.7.1). Catalysed by sulfite reductase (ferredoxin): PVK74_16450.

Denitrification, nitrate => nitrogen (module M00529, partly present)
(1) Nitrate <=> Nitrite. Reaction R00798 (PVK74_17495, PVK74_30815, narH, PVK74_17490, narI), as in step 1 of module M00530.
(2) Nitrite <=> Nitric oxide. Nitric oxide + H2O + Ferricytochrome c <=> Nitrite + Ferrocytochrome c + H+ (R00783, EC 1.7.2.1). Catalysed by nitrite reductase (NO-forming): PVK74_30850. Alternatively: Nitric oxide + H2O + Oxidized azurin <=> Nitrite + Reduced azurin + H+ (R00785, EC 1.7.2.1). Catalysed by nitrite reductase (NO-forming): PVK74_30850.
(3) Nitric oxide <=> Nitrous oxide. Reaction R00294. No gene is listed for this step.
(4) Nitrous oxide <=> Nitrogen. Reaction R02804. No gene is listed for this step.

Isoleucine biosynthesis, pyruvate => 2-oxobutanoate (module M00535, partly present)
(1) Pyruvate <=> (R)-2-Methylmalate. Reaction R07399. No gene is listed for this step.
(2) (R)-2-Methylmalate <=> 2-Methylmaleate. (R)-2-Methylmalate <=> 2-Methylmaleate + H2O (R03896, EC 4.2.1.35). Catalysed by 3-isopropylmalate/(R)-2-methylmalate dehydratase large subunit: leuC; 3-isopropylmalate/(R)-2-methylmalate dehydratase small subunit: leuD.
(3) 2-Methylmaleate <=> D-erythro-3-Methylmalate. 2-Methylmaleate + H2O <=> D-erythro-3-Methylmalate (R03898, EC 4.2.1.35). Catalysed by 3-isopropylmalate/(R)-2-methylmalate dehydratase large subunit: leuC; 3-isopropylmalate/(R)-2-methylmalate dehydratase small subunit: leuD.
(4) D-erythro-3-Methylmalate <=> 2-Oxobutanoate. 2-Oxobutanoate + CO2 + NADH + H+ <=> D-erythro-3-Methylmalate + NAD+ (R00994, EC 1.1.1.85). Catalysed by 3-isopropylmalate dehydrogenase: PVK74_15710, PVK74_27725.

Thiamine salvage pathway, HMP/HET => TMP (module M00899, partly present)
(1) 5-(2-Hydroxyethyl)-4-methylthiazole <=> 4-Methyl-5-(2-phosphooxyethyl)thiazole. Reaction R04448. No gene is listed for this step.
(2) New starting compound: 4-Amino-5-hydroxymethyl-2-methylpyrimidine <=> 4-Amino-2-methyl-5-(phosphooxymethyl)pyrimidine. ATP + 4-Amino-5-hydroxymethyl-2-methylpyrimidine <=> ADP + 4-Amino-2-methyl-5-(phosphooxymethyl)pyrimidine (R03471, EC 2.7.1.49). Catalysed by hydroxymethylpyrimidine/phosphomethylpyrimidine kinase: thiD.
(3) 4-Amino-2-methyl-5-(phosphooxymethyl)pyrimidine <=> 4-Amino-5-hydroxymethyl-2-methylpyrimidine diphosphate. Reaction R04509 (thiD), as in step 7 of module M00895.
(4) 4-Amino-5-hydroxymethyl-2-methylpyrimidine diphosphate + 4-Methyl-5-(2-phosphooxyethyl)thiazole <=> Thiamin monophosphate. 4-Amino-5-hydroxymethyl-2-methylpyrimidine diphosphate + 4-Methyl-5-(2-phosphooxyethyl)thiazole <=> Diphosphate + Thiamin monophosphate (R03223, EC 2.5.1.3). Catalysed by thiamine-phosphate pyrophosphorylase: PVK74_17580, thiE.

Serine biosynthesis, glycerate-3P => serine (module M00020, partly present)
(1) 3-Phospho-D-glycerate <=> 3-Phosphonooxypyruvate. 3-Phospho-D-glycerate + NAD+ <=> 3-Phosphonooxypyruvate + NADH + H+ (R01513, EC 1.1.1.95). Catalysed by D-3-phosphoglycerate dehydrogenase / 2-oxoglutarate reductase: PVK74_00790, serA (PVK74_27710).
(2) 3-Phosphonooxypyruvate <=> O-Phospho-L-serine. O-Phospho-L-serine + 2-Oxoglutarate <=> 3-Phosphonooxypyruvate + L-Glutamate (R04173, EC 2.6.1.52). Catalysed by phosphoserine aminotransferase: serC (PVK74_23655).
(3) O-Phospho-L-serine <=> L-Serine. Reaction R00582. No gene is listed for this step.

Polyamine biosynthesis, arginine => agmatine => putrescine => spermidine (module M00133, partly present)
(1) L-Arginine <=> Agmatine. Reaction R00566. No gene is listed for this step.
(2) Agmatine <=> Putrescine. Agmatine + H2O <=> Putrescine + Urea (R01157, EC 3.5.3.11). Catalysed by agmatinase: speB (PVK74_26115).
(3) New starting compound: S-Adenosyl-L-methionine <=> S-Adenosylmethioninamine. Reaction R00178. No gene is listed for this step.
(4) S-Adenosylmethioninamine + Putrescine <=> Spermidine. S-Adenosylmethioninamine + Putrescine <=> 5'-Methylthioadenosine + Spermidine (R01920, EC 2.5.1.16). Catalysed by spermidine synthase: PVK74_21880.

dTDP-D-desosamine biosynthesis (module M00797, partly present)
(1) dTDP-4-oxo-6-deoxy-D-glucose <=> dTDP-4-amino-4,6-dideoxy-D-glucose. Reaction R02773. No gene is listed for this step.
(2) dTDP-4-amino-4,6-dideoxy-D-glucose <=> dTDP-3-oxo-4,6-dideoxy-D-glucose. Reaction R08583. No gene is listed for this step.
(3) dTDP-3-oxo-4,6-dideoxy-D-glucose <=> dTDP-3-amino-3,4,6-trideoxy-D-glucose. dTDP-3-oxo-4,6-dideoxy-D-glucose + L-Glutamate <=> dTDP-3-amino-3,4,6-trideoxy-D-glucose + 2-Oxoglutarate (R06426, EC 2.6.1.106). Catalysed by dTDP-3-amino-2,3,6-trideoxy-4-keto-D-glucose/dTDP-3-amino-3,4,6-trideoxy-alpha-D-glucose/dTDP-2,6-dideoxy-D-kanosamine transaminase: PVK74_00295.
(4) dTDP-3-amino-3,4,6-trideoxy-D-glucose <=> dTDP-D-desosamine. dTDP-3-amino-3,4,6-trideoxy-D-glucose + 2 S-Adenosyl-L-methionine <=> dTDP-D-desosamine + 2 S-Adenosyl-L-homocysteine (R06427, EC 2.1.1.234). Catalysed by dTDP-3-amino-3,4,6-trideoxy-alpha-D-glucopyranose N,N-dimethyltransferase: PVK74_00275.

dTDP-D-angolosamine biosynthesis (module M00803, partly present)
(1) dTDP-4-oxo-6-deoxy-D-glucose <=> dTDP-3,4-dioxo-2,6-dideoxy-D-glucose. dTDP-4-oxo-6-deoxy-D-glucose <=> dTDP-3,4-dioxo-2,6-dideoxy-D-glucose + H2O (R05518, EC 4.2.1.159). Catalysed by dTDP-4-dehydro-6-deoxy-alpha-D-glucopyranose 2,3-dehydratase: PVK74_00245.
(2) dTDP-3,4-dioxo-2,6-dideoxy-D-glucose <=> dTDP-3-oxo-2,6-dideoxy-D-glucose. Reaction R08927. No gene is listed for this step.
(3) dTDP-3-oxo-2,6-dideoxy-D-glucose <=> dTDP-2,6-dideoxy-D-kanosamine (R08928). Catalysed by dTDP-3-amino-2,3,6-trideoxy-4-keto-D-glucose/dTDP-3-amino-3,4,6-trideoxy-alpha-D-glucose/dTDP-2,6-dideoxy-D-kanosamine transaminase: PVK74_00295.
(4) dTDP-2,6-dideoxy-D-kanosamine <=> dTDP-D-angolosamine. Reaction R08929. No gene is listed for this step.

Guanine ribonucleotide degradation, GMP => Urate (module M00959, partly present)
(1) GMP <=> Guanosine. GMP + H2O <=> Guanosine + Orthophosphate (R01227, EC 3.1.3.5). Catalysed by 5'-nucleotidase: PVK74_19805; 5'-nucleotidase: PVK74_11265; 5'/3'-nucleotidase: PVK74_01000.
(2) Guanosine <=> Guanine. Guanosine + Orthophosphate <=> Guanine + alpha-D-Ribose 1-phosphate (R02147, EC 2.4.2.1). Catalysed by purine-nucleoside phosphorylase: deoD.
(3) Guanine <=> Xanthine. Reaction R01676. No gene is listed for this step.
(4) Xanthine <=> Urate. Reaction R02103 or R02107. No gene is listed for this step.

Grixazone biosynthesis, aspartate 4-semialdehyde => grixazone B (module M00905, partly present)
(1) L-Aspartate 4-semialdehyde <=> 2-Amino-4,5-dihydroxy-6-oxo-7-(phosphooxy)heptanoate. 2-Amino-4,5-dihydroxy-6-oxo-7-(phosphooxy)heptanoate <=> Glycerone phosphate + L-Aspartate 4-semialdehyde (R10673, EC 4.1.2.56). Catalysed by 2-amino-4,5-dihydroxy-6-oxo-7-(phosphooxy)heptanoate synthase: PVK74_09475.
(2) 2-Amino-4,5-dihydroxy-6-oxo-7-(phosphooxy)heptanoate <=> 3-Amino-4-hydroxybenzoate. 2-Amino-4,5-dihydroxy-6-oxo-7-(phosphooxy)heptanoate <=> 3-Amino-4-hydroxybenzoate + Orthophosphate + 2 H2O (R10469, EC 4.1.99.20). Catalysed by 3-amino-4-hydroxybenzoic acid synthase: PVK74_09470.
(3) 3-Amino-4-hydroxybenzoate <=> Grixazone B. Reaction R10720. No gene is listed for this step.

UDP-MurNAc biosynthesis, anhMurNAc => UDP-MurNAc (module M00996, partly present)
(1) 1,6-Anhydro-N-acetyl-beta-muramate <=> N-Acetylmuramic acid 6-phosphate. ATP + 1,6-Anhydro-N-acetyl-beta-muramate + H2O <=> ADP + N-Acetylmuramic acid 6-phosphate (R12755, EC 2.7.1.170). Catalysed by anhydro-N-acetylmuramic acid kinase: PVK74_29250.
(2) N-Acetylmuramic acid 6-phosphate <=> N-Acetylmuramate. Reaction R11785. No gene is listed for this step.
(3) N-Acetylmuramate <=> N-Acetylmuramic acid alpha-1-phosphate. Reaction R11024. No gene is listed for this step.
(4) N-Acetylmuramic acid alpha-1-phosphate <=> UDP-N-acetylmuramate. N-Acetylmuramic acid alpha-1-phosphate + UTP <=> UDP-N-acetylmuramate + Diphosphate (R11025, EC 2.7.7.99). Catalysed by N-acetyl-alpha-D-muramate 1-phosphate uridylyltransferase: PVK74_12935.

Further reactions
* Acetoacetyl-[acp] <=> (3R)-3-Hydroxybutanoyl-[acyl-carrier protein]. (3R)-3-Hydroxybutanoyl-[acyl-carrier protein] + NADP+ <=> Acetoacetyl-[acp] + NADPH + H+ (R04533, EC 1.1.1.100). Catalysed by 3-oxoacyl-[acyl-carrier protein] reductase: PVK74_00135, PVK74_03865, PVK74_09180, PVK74_11585, PVK74_13905, PVK74_14500, PVK74_15670, fabG (PVK74_16145), PVK74_22045, PVK74_24620.
* Butyryl-[acp] + Malonyl-[acyl-carrier protein] <=> 3-Oxohexanoyl-[acp]. Butyryl-[acp] + Malonyl-[acyl-carrier protein] <=> 3-Oxohexanoyl-[acp] + CO2 + Acyl-carrier protein (R04952, EC 2.3.1.179). Catalysed by 3-oxoacyl-[acyl-carrier-protein] synthase II: PVK74_07660, PVK74_07675, PVK74_09045, fabF.
* 3-Oxohexanoyl-[acp] <=> (3R)-3-Hydroxyhexanoyl-[acyl-carrier protein]. (3R)-3-Hydroxyhexanoyl-[acyl-carrier protein] + NADP+ <=> 3-Oxohexanoyl-[acp] + NADPH + H+ (R04953, EC 1.1.1.100). Catalysed by 3-oxoacyl-[acyl-carrier protein] reductase: PVK74_00135, PVK74_03865, PVK74_09180, PVK74_11585, PVK74_13905, PVK74_14500, PVK74_15670, fabG, PVK74_22045, PVK74_24620.
* Hexanoyl-[acp] + Malonyl-[acyl-carrier protein] <=> 3-Oxooctanoyl-[acp]. Hexanoyl-[acp] + Malonyl-[acyl-carrier protein] <=> 3-Oxooctanoyl-[acp] + CO2 + Acyl-carrier protein (R04957, EC 2.3.1.179). Catalysed by 3-oxoacyl-[acyl-carrier-protein] synthase II: PVK74_07660, PVK74_07675, PVK74_09045, fabF.
